A KEGG organism pathway
Organism: Listeria monocytogenes CLIP 80459 (serotype 4b) (Prokaryotes > Bacteria > Bacilli > Listeria)
Genes are placed on KEGG's reference pathway by orthology. The organism may not use every step.

Reactions
  L-Aspartate => 4-Phospho-L-aspartate. ATP + L-Aspartate <=> ADP + 4-Phospho-L-aspartate (R00480, EC 2.7.2.4). Catalysed by aspartate kinase: Lm4b_01240, Lm4b_01446, Lm4b_02344.
  Pyruvate + L-Aspartate 4-semialdehyde => (2S,4S)-4-Hydroxy-2,3,4,5-tetrahydrodipicolinate. L-Aspartate 4-semialdehyde + Pyruvate <=> (2S,4S)-4-Hydroxy-2,3,4,5-tetrahydrodipicolinate + H2O (R10147, EC 4.3.3.7). Catalysed by 4-hydroxy-tetrahydrodipicolinate synthase: Lm4b_01445.
  (2S,4S)-4-Hydroxy-2,3,4,5-tetrahydrodipicolinate => 2,3,4,5-Tetrahydrodipicolinate. 2,3,4,5-Tetrahydrodipicolinate + NAD+ + H2O <=> (2S,4S)-4-Hydroxy-2,3,4,5-tetrahydrodipicolinate + NADH + H+ (R04198, EC 1.17.1.8). Catalysed by 4-hydroxy-tetrahydrodipicolinate reductase: dapB (Lm4b_01924).
  (2S,4S)-4-Hydroxy-2,3,4,5-tetrahydrodipicolinate => 2,3,4,5-Tetrahydrodipicolinate. 2,3,4,5-Tetrahydrodipicolinate + NADP+ + H2O <=> (2S,4S)-4-Hydroxy-2,3,4,5-tetrahydrodipicolinate + NADPH + H+ (R04199, EC 1.17.1.8). Catalysed by 4-hydroxy-tetrahydrodipicolinate reductase: dapB.

Other genes on the map
  Lm4b_01447: Putative aspartate-semialdehyde dehydrogenase [K00133; EC 1.2.1.11]

The pathway described above: Monobactam biosynthesis - Listeria monocytogenes CLIP 80459 (serotype 4b)
KEGG pathway lmc00261
Class: Metabolism > Biosynthesis of other secondary metabolites
